Biosynthesis of secondary metabolites - Stygiolobus caldivivus (part 2 of 2)
KEGG pathway csty01110
Organism: Stygiolobus caldivivus (Prokaryotes > Archaea > Thermoproteota > Stygiolobus)
Projected from a reference pathway through KEGG orthologs, so not all of it need apply to this organism.

[Further reactions]
- Dihydroisopentenyldehydrorhodopin <=> Isopentenyldehydrorhodopin. Dihydroisopentenyldehydrorhodopin + Acceptor <=> Isopentenyldehydrorhodopin + Reduced acceptor (R12708, EC 1.3.99.37). Catalysed by 1-hydroxy-2-isopentenylcarotenoid 3,4-desaturase: KN1_09430.
- Dihydrobisanhydrobacterioruberin <=> Bisanhydrobacterioruberin. Dihydrobisanhydrobacterioruberin + Acceptor <=> Bisanhydrobacterioruberin + Reduced acceptor (R12709, EC 1.3.99.37). Catalysed by 1-hydroxy-2-isopentenylcarotenoid 3,4-desaturase: KN1_09430.
- 3-Methyl-2-oxobutanoic acid <=> 2-Dehydropantoate. 5,10-Methylenetetrahydrofolate + 3-Methyl-2-oxobutanoic acid + H2O <=> Tetrahydrofolate + 2-Dehydropantoate (R01226, EC 2.1.2.11). Catalysed by 3-methyl-2-oxobutanoate hydroxymethyltransferase: KN1_08450.
- alpha-Carotene <=> Zeinoxanthin. alpha-Carotene + 2 Reduced ferredoxin + H+ + Oxygen <=> Zeinoxanthin + 2 Oxidized ferredoxin + H2O (R07530, EC 1.14.15.24). Catalysed by beta-carotene 3-hydroxylase: crtZ.
- Canthaxanthin <=> Phoenicoxanthin. Canthaxanthin + 2 Reduced ferredoxin + H+ + Oxygen <=> Phoenicoxanthin + 2 Oxidized ferredoxin + H2O (R07568, EC 1.14.15.24). Catalysed by beta-carotene 3-hydroxylase: crtZ.
- Phoenicoxanthin <=> Astaxanthin. Phoenicoxanthin + 2 Reduced ferredoxin + H+ + Oxygen <=> Astaxanthin + 2 Oxidized ferredoxin + H2O (R07572, EC 1.14.15.24). Catalysed by beta-carotene 3-hydroxylase: crtZ.
- L-Arogenate <=> L-Phenylalanine. L-Arogenate <=> L-Phenylalanine + H2O + CO2 (R00691, EC 4.2.1.51). Catalysed by prephenate dehydratase: KN1_18560.
- Acetyl-CoA <=> Malonyl-CoA. ATP + Acetyl-CoA + HCO3- <=> ADP + Orthophosphate + Malonyl-CoA (R00742, EC 6.4.1.2). Catalysed by acetyl-CoA/propionyl-CoA carboxylase: KN1_17390; acetyl-CoA/propionyl-CoA carboxylase: KN1_17410; biotin carboxyl carrier protein: KN1_17400.
- Acetate <=> Acetyl-CoA. ATP + Acetate + CoA <=> AMP + Diphosphate + Acetyl-CoA (R00235, EC 6.2.1.1). Catalysed by acetyl-CoA synthetase: KN1_05590, KN1_09500, KN1_09760, KN1_24730, KN1_28560.
- Malonyl-CoA <=> Dodecanoyl-[acyl-carrier protein]. Malonyl-CoA + Acetyl-CoA <=> Dodecanoyl-[acyl-carrier protein] (R11671). Catalysed by 3-oxoacyl-[acyl-carrier protein] reductase: KN1_15730, fabG_2 (KN1_21990), KN1_24460.
- L-Aspartate <=> Oxaloacetate. L-Aspartate + 2-Oxoglutarate <=> Oxaloacetate + L-Glutamate (R00355, EC 2.6.1.1). Catalysed by aspartate aminotransferase: KN1_25060.
- Glycerone phosphate <=> sn-Glycerol 1-phosphate. sn-Glycerol 1-phosphate + NAD+ <=> Glycerone phosphate + NADH + H+ (R05679, EC 1.1.1.261). Catalysed by glycerol-1-phosphate dehydrogenase [NAD(P)+]: KN1_17230.
- sn-Glycerol 1-phosphate <=> 3-(O-Geranylgeranyl)-sn-glycerol 1-phosphate. Geranylgeranyl diphosphate + sn-Glycerol 1-phosphate <=> Diphosphate + 3-(O-Geranylgeranyl)-sn-glycerol 1-phosphate (R04158, EC 2.5.1.41). Catalysed by phosphoglycerol geranylgeranyltransferase: KN1_18710.
- 3-(O-Geranylgeranyl)-sn-glycerol 1-phosphate <=> 2,3-Bis-(O-geranylgeranyl)-sn-glycerol 1-phosphate. Geranylgeranyl diphosphate + 3-(O-Geranylgeranyl)-sn-glycerol 1-phosphate <=> Diphosphate + 2,3-Bis-(O-geranylgeranyl)-sn-glycerol 1-phosphate (R04520, EC 2.5.1.42). Catalysed by geranylgeranylglycerol-phosphate geranylgeranyltransferase: KN1_26460.
- 2,3-Bis-(O-geranylgeranyl)-sn-glycerol 1-phosphate <=> CDP-2,3-bis-(O-geranylgeranyl)-sn-glycerol. CTP + 2,3-Bis-(O-geranylgeranyl)-sn-glycerol 1-phosphate <=> Diphosphate + CDP-2,3-bis-(O-geranylgeranyl)-sn-glycerol (R08966, EC 2.7.7.67). Catalysed by CDP-2,3-bis-(O-geranylgeranyl)-sn-glycerol synthase: KN1_17880.
- Glycerone phosphate <=> sn-Glycerol 1-phosphate. sn-Glycerol 1-phosphate + NADP+ <=> Glycerone phosphate + NADPH + H+ (R05680, EC 1.1.1.261). Catalysed by glycerol-1-phosphate dehydrogenase [NAD(P)+]: KN1_17230.
- Pyruvate <=> Phosphoenolpyruvate. ATP + Pyruvate + H2O <=> AMP + Phosphoenolpyruvate + Orthophosphate (R00199, EC 2.7.9.2). Catalysed by pyruvate, water dikinase: KN1_24960.
- Pyruvate <=> Phosphoenolpyruvate. ATP + Pyruvate <=> ADP + Phosphoenolpyruvate (R00200, EC 2.7.1.40). Catalysed by pyruvate kinase: KN1_27310.
- Pyruvate <=> Acetyl-CoA. Pyruvate + CoA + NAD+ <=> Acetyl-CoA + CO2 + NADH + H+ (R00209, EC 1.2.1.104). Catalysed by dihydrolipoyl dehydrogenase: KN1_03970, KN1_04140, KN1_23580, KN1_26850.
- Pyruvate <=> Acetyl-CoA. 2 Reduced ferredoxin + Acetyl-CoA + CO2 + 2 H+ <=> 2 Oxidized ferredoxin + Pyruvate + CoA (R01196, EC 1.2.7.1, 1.2.7.11). Catalysed by pyruvate ferredoxin oxidoreductase alpha subunit: KN1_02150, KN1_28680; pyruvate ferredoxin oxidoreductase beta subunit: KN1_02140, KN1_28690; pyruvate ferredoxin oxidoreductase delta subunit: KN1_02160, KN1_28670; pyruvate ferredoxin oxidoreductase gamma subunit: KN1_02170, KN1_28660; 2-oxoglutarate/2-oxoacid ferredoxin oxidoreductase subunit alpha: KN1_07340, KN1_16060; 2-oxoglutarate/2-oxoacid ferredoxin oxidoreductase subunit beta: KN1_07350, KN1_16050.
- 4-Coumarate <=> 4-Hydroxystyrene. 4-Coumarate <=> 4-Hydroxystyrene + CO2 (R02952, EC 4.1.1.102). Catalysed by flavin prenyltransferase: KN1_20150.
- L-Tyrosine <=> 3-(4-Hydroxyphenyl)pyruvate. L-Tyrosine + 2-Oxoglutarate <=> 3-(4-Hydroxyphenyl)pyruvate + L-Glutamate (R00734, EC 2.6.1.1, 2.6.1.9). Catalysed by aspartate aminotransferase: KN1_25060; histidinol-phosphate aminotransferase: KN1_20490, KN1_26550.
- Geranylgeranyl diphosphate <=> all-trans-Hexaprenyl diphosphate. Geranylgeranyl diphosphate + 2 Isopentenyl diphosphate <=> all-trans-Hexaprenyl diphosphate + 2 Diphosphate (R09246, EC 2.5.1.82). Catalysed by hexaprenyl diphosphate synthase: KN1_02790.
- Menaquinone <=> Menaquinol. Menaquinone + H+ + NADH <=> Menaquinol + NAD+ (R02964, EC 1.6.5.2). Catalysed by NAD(P)H dehydrogenase (quinone): KN1_10000.
- Phylloquinol <=> Phylloquinone. Phylloquinone + NADH + H+ <=> Phylloquinol + NAD+ (R03816, EC 1.6.5.2). Catalysed by NAD(P)H dehydrogenase (quinone): KN1_10000.
- 2-Oxoglutarate <=> Succinyl-CoA. 2 Reduced ferredoxin + Succinyl-CoA + CO2 + 2 H+ <=> 2 Oxidized ferredoxin + 2-Oxoglutarate + CoA (R01197, EC 1.2.7.11, 1.2.7.3). Catalysed by 2-oxoglutarate/2-oxoacid ferredoxin oxidoreductase subunit alpha: KN1_07340, KN1_16060; 2-oxoglutarate/2-oxoacid ferredoxin oxidoreductase subunit beta: KN1_07350, KN1_16050.
- 2-Oxoglutarate <=> Succinyl-CoA. 2-Oxoglutarate + CoA + NAD+ <=> Succinyl-CoA + CO2 + NADH + H+ (R08549, EC 1.2.1.105). Catalysed by dihydrolipoyl dehydrogenase: KN1_03970, KN1_04140, KN1_23580, KN1_26850.
- Heme <=> Heme O. Heme + H2O + trans,trans-Farnesyl diphosphate <=> Heme O + Diphosphate (R07411, EC 2.5.1.141). Catalysed by heme o synthase: KN1_27170.
- 3-Phospho-D-glycerate <=> 3-Phospho-D-glyceroyl phosphate. ATP + 3-Phospho-D-glycerate <=> ADP + 3-Phospho-D-glyceroyl phosphate (R01512, EC 2.7.2.3). Catalysed by phosphoglycerate kinase: KN1_25850.
- 3-Phospho-D-glycerate <=> 3-Phosphonooxypyruvate. 3-Phospho-D-glycerate + NAD+ <=> 3-Phosphonooxypyruvate + NADH + H+ (R01513, EC 1.1.1.95). Catalysed by D-3-phosphoglycerate dehydrogenase / 2-oxoglutarate reductase: KN1_25150.
- L-Serine <=> Pyruvate. L-Serine <=> Pyruvate + Ammonia (R00220, EC 4.3.1.19). Catalysed by threonine dehydratase: KN1_18570.
- 2-(2'-Methylthio)ethylmalic acid <=> 3-(2'-Methylthio)ethylmalic acid (R08620, EC 4.2.1.170). Catalysed by 3-isopropylmalate/(R)-2-methylmalate dehydratase large subunit: KN1_17330.
- L-Homocysteine <=> L-Methionine. 5-Methyltetrahydropteroyltri-L-glutamate + L-Homocysteine <=> Tetrahydropteroyltri-L-glutamate + L-Methionine (R04405, EC 2.1.1.14). Catalysed by 5-methyltetrahydropteroyltriglutamate--homocysteine methyltransferase: KN1_19860, KN1_19870.
- D-Glycerate <=> 2-Phospho-D-glycerate. D-Glycerate + ATP <=> 2-Phospho-D-glycerate + ADP (R08572, EC 2.7.1.165). Catalysed by glycerate 2-kinase: KN1_04600.
- 2-Phospho-D-glycerate <=> Phosphoenolpyruvate. 2-Phospho-D-glycerate <=> Phosphoenolpyruvate + H2O (R00658, EC 4.2.1.11). Catalysed by enolase 1/2/3: KN1_25340.
- 2-Phospho-D-glycerate <=> 3-Phospho-D-glycerate (R01518, EC 5.4.2.11, 5.4.2.12). Catalysed by 2,3-bisphosphoglycerate-dependent phosphoglycerate mutase: KN1_05370; 2,3-bisphosphoglycerate-independent phosphoglycerate mutase: KN1_19960.
- Ammonia <=> L-Glutamine. L-Glutamine + H2O <=> L-Glutamate + Ammonia (R00256, EC 3.5.1.2, 6.3.5.5). Catalysed by carbamoyl-phosphate synthase large subunit: KN1_12850, KN1_27040; carbamoyl-phosphate synthase small subunit: KN1_27030; phosphoribosylformylglycinamidine synthase subunit PurQ / glutaminase: KN1_26930.
- L-Proline <=> (S)-1-Pyrroline-5-carboxylate. L-Proline + NAD+ <=> (S)-1-Pyrroline-5-carboxylate + NADH + H+ (R01248, EC 1.5.1.2). Catalysed by pyrroline-5-carboxylate reductase: KN1_17590.
- L-Proline <=> (S)-1-Pyrroline-5-carboxylate. L-Proline + NADP+ <=> (S)-1-Pyrroline-5-carboxylate + NADPH + H+ (R01251, EC 1.5.1.2). Catalysed by pyrroline-5-carboxylate reductase: KN1_17590.
- ADP <=> ATP. ATP + H2O <=> ADP + Orthophosphate (R00086, EC 3.6.1.15). Catalysed by nucleoside-triphosphatase: KN1_05730.
- ADP <=> ATP. ATP + NDP <=> ADP + Nucleoside triphosphate (R00331, EC 2.7.4.6). Catalysed by nucleoside-diphosphate kinase: KN1_18390.
- S-Adenosylmethioninamine + Putrescine <=> Spermidine. S-Adenosylmethioninamine + Putrescine <=> 5'-Methylthioadenosine + Spermidine (R01920, EC 2.5.1.16). Catalysed by spermidine synthase: KN1_03310, KN1_11450, KN1_12000, KN1_14040, KN1_17200.
- sn-Glycerol 3-phosphate <=> Glycerone phosphate. sn-Glycerol 3-phosphate + FAD <=> Glycerone phosphate + FADH2 (R00848, EC 1.1.5.3). Catalysed by glycerol-3-phosphate dehydrogenase subunit C: KN1_06650.
- D-Fructose 1,6-bisphosphate <=> Glycerone phosphate + D-Glyceraldehyde 3-phosphate (R01068, EC 4.1.2.13). Catalysed by fructose 1,6-bisphosphate aldolase/phosphatase: KN1_18790; fructose-bisphosphate aldolase, class I: KN1_06780.
- D-Glyceraldehyde 3-phosphate <=> Glycerone phosphate (R01015, EC 5.3.1.1). Catalysed by triosephosphate isomerase (TIM): KN1_04560.
- D-Glyceraldehyde 3-phosphate <=> 3-Phospho-D-glyceroyl phosphate. D-Glyceraldehyde 3-phosphate + Orthophosphate + NAD+ <=> 3-Phospho-D-glyceroyl phosphate + NADH + H+ (R01061, EC 1.2.1.59). Catalysed by glyceraldehyde-3-phosphate dehydrogenase (NAD(P)+) (phosphorylating): KN1_25840.
- D-Glyceraldehyde 3-phosphate <=> 3-Phospho-D-glyceroyl phosphate. D-Glyceraldehyde 3-phosphate + Orthophosphate + NADP+ <=> 3-Phospho-D-glyceroyl phosphate + NADPH + H+ (R01063, EC 1.2.1.59). Catalysed by glyceraldehyde-3-phosphate dehydrogenase (NAD(P)+) (phosphorylating): KN1_25840.
- D-Glyceraldehyde 3-phosphate + D-Fructose 6-phosphate <=> D-Erythrose 4-phosphate + D-Xylulose 5-phosphate. D-Fructose 6-phosphate + D-Glyceraldehyde 3-phosphate <=> D-Erythrose 4-phosphate + D-Xylulose 5-phosphate (R01067, EC 2.2.1.1). Catalysed by transketolase: KN1_07650, KN1_07660.
- D-Glyceraldehyde 3-phosphate + Sedoheptulose 7-phosphate <=> D-Xylulose 5-phosphate + D-Ribose 5-phosphate. Sedoheptulose 7-phosphate + D-Glyceraldehyde 3-phosphate <=> D-Ribose 5-phosphate + D-Xylulose 5-phosphate (R01641, EC 2.2.1.1). Catalysed by transketolase: KN1_07650, KN1_07660.
- D-Ribose 5-phosphate <=> 5-Phospho-alpha-D-ribose 1-diphosphate. ATP + D-Ribose 5-phosphate <=> AMP + 5-Phospho-alpha-D-ribose 1-diphosphate (R01049, EC 2.7.6.1). Catalysed by ribose-phosphate pyrophosphokinase: KN1_15370.
- D-Ribose 5-phosphate <=> D-Ribulose 5-phosphate (R01056, EC 5.3.1.6). Catalysed by ribose 5-phosphate isomerase A: KN1_25290.
- D-Fructose 6-phosphate <=> D-Fructose 1,6-bisphosphate. D-Fructose 1,6-bisphosphate + H2O <=> D-Fructose 6-phosphate + Orthophosphate (R00762, EC 3.1.3.11). Catalysed by fructose 1,6-bisphosphate aldolase/phosphatase: KN1_18790.
- L-2-Aminoadipate <=> 2-Oxoadipate. L-2-Aminoadipate + 2-Oxoglutarate <=> 2-Oxoadipate + L-Glutamate (R01939, EC 2.6.1.39). Catalysed by 2-aminoadipate transaminase: KN1_26050.
- 2-Oxoadipate <=> Glutaryl-CoA. 2-Oxoadipate + CoA + NAD+ <=> Glutaryl-CoA + CO2 + NADH + H+ (R01933, EC 1.2.1.-). Catalysed by dihydrolipoyl dehydrogenase: KN1_03970, KN1_04140, KN1_23580, KN1_26850.
- Indole <=> L-Tryptophan. L-Serine + Indole <=> L-Tryptophan + H2O (R00674, EC 4.2.1.20). Catalysed by tryptophan synthase alpha chain: KN1_25000; tryptophan synthase beta chain: KN1_24990.
- S-Adenosyl-L-methionine <=> S-Adenosylmethioninamine. S-Adenosyl-L-methionine + H+ <=> S-Adenosylmethioninamine + CO2 (R00178, EC 4.1.1.50). Catalysed by S-adenosylmethionine decarboxylase: KN1_25770, KN1_26490.
- L-Arginine <=> L-Citrulline. L-Arginine + H2O <=> L-Citrulline + Ammonia (R00552, EC 3.5.3.6). Catalysed by arginine deiminase: KN1_08580, KN1_28810.
- Agmatine <=> Putrescine. Agmatine + H2O <=> Putrescine + Urea (R01157, EC 3.5.3.11). Catalysed by agmatinase: KN1_20220, speB (KN1_29240).
- Propanoyl-CoA <=> (S)-Methylmalonyl-CoA. ATP + Propanoyl-CoA + HCO3- <=> ADP + Orthophosphate + (S)-Methylmalonyl-CoA (R01859, EC 6.4.1.3). Catalysed by acetyl-CoA/propionyl-CoA carboxylase: KN1_17390; acetyl-CoA/propionyl-CoA carboxylase: KN1_17410; biotin carboxyl carrier protein: KN1_17400.
- Prephenate <=> 3-(4-Hydroxyphenyl)pyruvate. Prephenate + NAD+ <=> 3-(4-Hydroxyphenyl)pyruvate + CO2 + NADH + H+ (R01728, EC 1.3.1.12). Catalysed by chorismate mutase / prephenate dehydrogenase: KN1_07640.
- Isocitrate <=> Oxalosuccinate. Isocitrate + NADP+ <=> Oxalosuccinate + NADPH + H+ (R01899, EC 1.1.1.42). Catalysed by isocitrate dehydrogenase: KN1_05850.
- Oxalosuccinate <=> 2-Oxoglutarate. Oxalosuccinate <=> 2-Oxoglutarate + CO2 (R00268, EC 1.1.1.42). Catalysed by isocitrate dehydrogenase: KN1_05850.
- (S)-Malate <=> Fumarate. (S)-Malate <=> Fumarate + H2O (R01082, EC 4.2.1.2). Catalysed by fumarate hydratase, class II: KN1_04500.
- D-Glucose 1-phosphate <=> alpha-D-Glucose 6-phosphate (R00959, EC 5.4.2.2). Catalysed by phosphomannomutase / phosphoglucomutase: KN1_17050.
- alpha-D-Glucose 6-phosphate <=> beta-D-Glucose 6-phosphate (R02739, EC 5.3.1.9). Catalysed by glucose/mannose-6-phosphate isomerase: KN1_07900.
- alpha-D-Glucose 6-phosphate <=> beta-D-Fructose 6-phosphate (R02740, EC 5.3.1.9). Catalysed by glucose/mannose-6-phosphate isomerase: KN1_07900.
- alpha-D-Glucose 6-phosphate <=> D-Fructose 6-phosphate (R13199, EC 5.3.1.9). Catalysed by glucose/mannose-6-phosphate isomerase: KN1_07900.
- D-Glucose 1-phosphate <=> D-Glucose 6-phosphate (R08639, EC 5.4.2.2). Catalysed by phosphomannomutase / phosphoglucomutase: KN1_17050.
- D-Glucose <=> D-Glucono-1,5-lactone. D-Glucose + NADP+ <=> D-Glucono-1,5-lactone + NADPH + H+ (R07147, EC 1.1.1.359). Catalysed by aldose 1-dehydrogenase [NAD(P)+]: KN1_23070.
- D-Glucose 6-phosphate <=> D-Fructose 6-phosphate (R00771, EC 5.3.1.9). Catalysed by glucose/mannose-6-phosphate isomerase: KN1_07900.
- D-Glucose 6-phosphate <=> 1D-myo-Inositol 3-phosphate (R07324, EC 5.5.1.4). Catalysed by myo-inositol-1-phosphate synthase: KN1_06380, KN1_24970.
- 1D-myo-Inositol 3-phosphate <=> myo-Inositol. 1D-myo-Inositol 3-phosphate + H2O <=> myo-Inositol + Orthophosphate (R01187, EC 3.1.3.25). Catalysed by myo-inositol-1(or 4)-monophosphatase: KN1_08270.
- Starch <=> Maltose + Dextrin. Starch <=> Dextrin + Maltose (R02112, EC 3.2.1.1). Catalysed by alpha-amylase: KN1_22840.
- Maltodextrin <=> Maltose. Maltodextrin + H2O <=> Maltose (R11262, EC 3.2.1.1). Catalysed by alpha-amylase: KN1_22840.
- O-Succinyl-L-homoserine <=> Succinate + L-Cystathionine. O-Succinyl-L-homoserine + L-Cysteine <=> L-Cystathionine + Succinate (R03260, EC 2.5.1.48). Catalysed by cystathionine gamma-synthase: KN1_03020.
- Succinate <=> Succinyl-CoA. ATP + Succinate + CoA <=> ADP + Orthophosphate + Succinyl-CoA (R00405, EC 6.2.1.5). Catalysed by succinyl-CoA synthetase alpha subunit: KN1_15260; succinyl-CoA synthetase beta subunit: KN1_15250.
- Succinate <=> Fumarate. Quinone + Succinate <=> Hydroquinone + Fumarate (R02164, EC 1.3.5.1). Catalysed by succinate dehydrogenase flavoprotein subunit: KN1_02910; succinate dehydrogenase iron-sulfur subunit: KN1_02920; succinate dehydrogenase cytochrome b subunit: KN1_02930; succinate dehydrogenase subunit D: KN1_02940.
- L-Threonine <=> 2-Oxobutanoate. L-Threonine <=> 2-Oxobutanoate + Ammonia (R00996, EC 4.3.1.19). Catalysed by threonine dehydratase: KN1_18570.
- Links Echinenone and 3'-Hydroxyechinenone. Echinenone + 2 Reduced ferredoxin + H+ + Oxygen <=> 3'-Hydroxyechinenone + 2 Oxidized ferredoxin + H2O (R07561, EC 1.14.15.24). Catalysed by beta-carotene 3-hydroxylase: crtZ.
- Links 3'-Hydroxyechinenone and Adonixanthin. 3'-Hydroxyechinenone + 2 Reduced ferredoxin + H+ + Oxygen <=> Adonixanthin + 2 Oxidized ferredoxin + H2O (R07569, EC 1.14.15.24). Catalysed by beta-carotene 3-hydroxylase: crtZ.
- Echinenone <=> 3-Hydroxyechinenone. Echinenone + 2 Reduced ferredoxin + H+ + Oxygen <=> 3-Hydroxyechinenone + 2 Oxidized ferredoxin + H2O (R07562, EC 1.14.15.24). Catalysed by beta-carotene 3-hydroxylase: crtZ.
- 3-Hydroxyechinenone <=> Adonixanthin. 3-Hydroxyechinenone + 2 Reduced ferredoxin + H+ + Oxygen <=> Adonixanthin + 2 Oxidized ferredoxin + H2O (R07570, EC 1.14.15.24). Catalysed by beta-carotene 3-hydroxylase: crtZ.
- Aminofructose 6-phosphate <=> Iminoerythrose 4-phosphate. Aminofructose 6-phosphate + D-Ribose 5-phosphate <=> Iminoerythrose 4-phosphate + Sedoheptulose 7-phosphate (R06590, EC 2.2.1.1). Catalysed by transketolase: KN1_07650, KN1_07660.
- AMP <=> ADP. ATP + AMP <=> 2 ADP (R00127, EC 2.7.4.3). Catalysed by adenylate kinase: KN1_19580; adenylate kinase: KN1_20610.
- L-Asparagine <=> L-Aspartate. L-Asparagine + H2O <=> L-Aspartate + Ammonia (R00485, EC 3.5.1.1). Catalysed by L-asparaginase / beta-aspartyl-peptidase: KN1_21710.
- 5-Phosphoribosylamine <=> 5-Phospho-alpha-D-ribose 1-diphosphate. 5-Phosphoribosylamine + Diphosphate + L-Glutamate <=> L-Glutamine + 5-Phospho-alpha-D-ribose 1-diphosphate + H2O (R01072, EC 2.4.2.14). Catalysed by amidophosphoribosyltransferase: KN1_26950, KN1_26960.
- Butanoyl-CoA <=> Crotonoyl-CoA. Butanoyl-CoA + FAD <=> FADH2 + Crotonoyl-CoA (R01175, EC 1.3.8.1, 1.3.8.7). Catalysed by butyryl-CoA dehydrogenase: KN1_07810; acyl-CoA dehydrogenase: KN1_27730.
- alpha-D-Glucose <=> beta-D-Glucose (R01602, EC 5.1.3.3). Catalysed by aldose 1-epimerase: KN1_21600.
- (S)-3-Hydroxybutanoyl-CoA <=> Crotonoyl-CoA. (S)-3-Hydroxybutanoyl-CoA <=> Crotonoyl-CoA + H2O (R03026, EC 4.2.1.17). Catalysed by enoyl-CoA hydratase: KN1_09220.
- (S)-2-Methylbutanoyl-CoA <=> 2-Methylbut-2-enoyl-CoA. (S)-2-Methylbutanoyl-CoA + Acceptor <=> 2-Methylbut-2-enoyl-CoA + Reduced acceptor (R03172, EC 1.3.8.1, 1.3.8.7). Catalysed by butyryl-CoA dehydrogenase: KN1_07810; acyl-CoA dehydrogenase: KN1_27730.
- 5-Phosphoribosylamine <=> 5'-Phosphoribosylglycinamide. ATP + 5-Phosphoribosylamine + Glycine <=> ADP + Orthophosphate + 5'-Phosphoribosylglycinamide (R04144, EC 6.3.4.13). Catalysed by phosphoribosylamine---glycine ligase: KN1_26970.
- 5'-Phosphoribosyl-N-formylglycinamide <=> 2-(Formamido)-N1-(5'-phosphoribosyl)acetamidine. ATP + 5'-Phosphoribosyl-N-formylglycinamide + L-Glutamine + H2O <=> ADP + Orthophosphate + 2-(Formamido)-N1-(5'-phosphoribosyl)acetamidine + L-Glutamate (R04463, EC 6.3.5.3). Catalysed by phosphoribosylformylglycinamidine synthase subunit PurS: KN1_26920; phosphoribosylformylglycinamidine synthase subunit PurQ / glutaminase: KN1_26930; phosphoribosylformylglycinamidine synthase subunit PurL: KN1_26940.
- 2-(Formamido)-N1-(5'-phosphoribosyl)acetamidine <=> Aminoimidazole ribotide. ATP + 2-(Formamido)-N1-(5'-phosphoribosyl)acetamidine <=> ADP + Orthophosphate + Aminoimidazole ribotide (R04208, EC 6.3.3.1). Catalysed by phosphoribosylformylglycinamidine cyclo-ligase: KN1_26980.
- Aminoimidazole ribotide <=> 5-Carboxyamino-1-(5-phospho-D-ribosyl)imidazole. ATP + Aminoimidazole ribotide + HCO3- <=> ADP + Orthophosphate + 5-Carboxyamino-1-(5-phospho-D-ribosyl)imidazole (R07404, EC 6.3.4.18). Catalysed by 5-(carboxyamino)imidazole ribonucleotide synthase: KN1_22700.
- 5-Carboxyamino-1-(5-phospho-D-ribosyl)imidazole <=> 1-(5-Phospho-D-ribosyl)-5-amino-4-imidazolecarboxylate (R07405, EC 5.4.99.18). Catalysed by 5-(carboxyamino)imidazole ribonucleotide mutase: KN1_22690.
- 1-(5-Phospho-D-ribosyl)-5-amino-4-imidazolecarboxylate <=> 1-(5'-Phosphoribosyl)-5-amino-4-(N-succinocarboxamide)-imidazole. ATP + 1-(5-Phospho-D-ribosyl)-5-amino-4-imidazolecarboxylate + L-Aspartate <=> ADP + Orthophosphate + 1-(5'-Phosphoribosyl)-5-amino-4-(N-succinocarboxamide)-imidazole (R04591, EC 6.3.2.6). Catalysed by phosphoribosylaminoimidazole-succinocarboxamide synthase: KN1_26910.
- 1-(5'-Phosphoribosyl)-5-amino-4-(N-succinocarboxamide)-imidazole <=> 1-(5'-Phosphoribosyl)-5-amino-4-imidazolecarboxamide. 1-(5'-Phosphoribosyl)-5-amino-4-(N-succinocarboxamide)-imidazole <=> Fumarate + 1-(5'-Phosphoribosyl)-5-amino-4-imidazolecarboxamide (R04559, EC 4.3.2.2). Catalysed by adenylosuccinate lyase: KN1_18500.
- 1-(5'-Phosphoribosyl)-5-amino-4-imidazolecarboxamide <=> 1-(5'-Phosphoribosyl)-5-formamido-4-imidazolecarboxamide. Formate + ATP + 1-(5'-Phosphoribosyl)-5-amino-4-imidazolecarboxamide <=> ADP + Orthophosphate + 1-(5'-Phosphoribosyl)-5-formamido-4-imidazolecarboxamide (R06975, EC 6.3.4.23). Catalysed by 5-formaminoimidazole-4-carboxamide-1-(beta)-D-ribofuranosyl 5'-monophosphate synthetase: KN1_18510, KN1_18520.
- 5'-Phosphoribosylglycinamide <=> 5'-Phosphoribosyl-N-formylglycinamide. Formate + ATP + 5'-Phosphoribosylglycinamide <=> ADP + Orthophosphate + 5'-Phosphoribosyl-N-formylglycinamide (R06974, EC 6.3.1.21). Catalysed by phosphoribosylglycinamide formyltransferase 2: KN1_07270.
- (2S,3S)-3-Hydroxy-2-methylbutanoyl-CoA <=> 2-Methylbut-2-enoyl-CoA. (2S,3S)-3-Hydroxy-2-methylbutanoyl-CoA <=> 2-Methylbut-2-enoyl-CoA + H2O (R04204, EC 4.2.1.17). Catalysed by enoyl-CoA hydratase: KN1_09220.
- UDP-glucose <=> D-Glucose 1-phosphate. UTP + D-Glucose 1-phosphate <=> Diphosphate + UDP-glucose (R00289, EC 2.7.7.9). Catalysed by UTP--glucose-1-phosphate uridylyltransferase: KN1_03630.
- Sucrose <=> D-Fructose. Sucrose + H2O <=> D-Fructose + D-Glucose (R00801, EC 3.2.1.20). Catalysed by alpha-glucosidase: KN1_12480.
- Links UDP-glucose and UDP-6-sulfoquinovose. UDP-glucose + Sulfite <=> UDP-6-sulfoquinovose + H2O (R05775, EC 3.13.1.1). Catalysed by UDP-sulfoquinovose synthase: KN1_06810.
- Prephytoene diphosphate <=> all-trans-Phytoene + Diphosphate (R07270, EC 2.5.1.32). Catalysed by 15-cis-phytoene synthase: KN1_09410.
- Enzyme N6-(dihydrolipoyl)lysine + NAD+ <=> Enzyme N6-(lipoyl)lysine + NADH + H+ (R07618, EC 1.8.1.4). Catalysed by dihydrolipoyl dehydrogenase: KN1_03970, KN1_04140, KN1_23580, KN1_26850.

[Other genes on the map]
- KN1_18160: acetylaminoadipate kinase [K05828; EC 2.7.2.17, 2.7.2.19]
- KN1_18170: N-acetyl-gamma-glutamyl-phosphate reductase [K05829; EC 1.2.1.103, 1.2.1.106]
- KN1_18120: aspartate aminotransferase family protein [K05830; EC 2.6.1.118, 2.6.1.124]

[Modules complete in this genome]
- Tryptophan biosynthesis, chorismate => tryptophan (M00023)
- C10-C20 isoprenoid biosynthesis, bacteria (M00364)
- C10-C20 isoprenoid biosynthesis, archaea (M00365)
- Threonine biosynthesis, aspartate => homoserine => threonine (M00018)
- C5 isoprenoid biosynthesis, mevalonate pathway (M00095)
- Leucine biosynthesis, 2-oxoisovalerate => 2-oxoisocaproate (M00432)
- dTDP-L-Rha biosynthesis, Glc-1P => dTDP-L-Rha (M00793)

[Related pathways]
- Glycolysis / Gluconeogenesis; Citrate cycle (TCA cycle); Pentose phosphate pathway; Ascorbate and aldarate metabolism; Ubiquinone and other terpenoid-quinone biosynthesis; Arginine biosynthesis; Purine metabolism; Alanine, aspartate and glutamate metabolism; Glycine, serine and threonine metabolism; Monobactam biosynthesis; Cysteine and methionine metabolism; Valine, leucine and isoleucine degradation; Valine, leucine and isoleucine biosynthesis; Lysine biosynthesis; Histidine metabolism; Tryptophan metabolism; Phenylalanine, tyrosine and tryptophan biosynthesis; Novobiocin biosynthesis; Cyanoamino acid metabolism; Starch and sucrose metabolism; Streptomycin biosynthesis; Polyketide sugar unit biosynthesis; Acarbose and validamycin biosynthesis; Glycerophospholipid metabolism; Glyoxylate and dicarboxylate metabolism; Butanoate metabolism; Riboflavin metabolism; Pantothenate and CoA biosynthesis; Porphyrin metabolism; Terpenoid backbone biosynthesis; Carotenoid biosynthesis
